Lactobacillus paracasei strain RI-194 (Tjmoutinho/Lactobacillus): Pentose and glucuronate interconversions
Organism: Lacticaseibacillus paracasei
11 reactions and 14 genes.
The model file names no subsystems; reactions are grouped by the subsystem or pathway that their identifiers have in BiGG, VMH, KEGG or MetaCyc, so a group may be only a fragment of its pathway.

- L-ribulose-5-phosphate <-> D-Xylulose5-phosphate in the cytosol. L-ribulose-5-phosphate 4-epimerase (EC 5.1.3.4), encoded by 1597__SBML_DOTkSBML_DOT__peg_._3117.
- ATP + D-Lyxulose <-> ADP + H+ + D-Xylulose5-phosphate in the cytosol. ATP:D-xylulose 5-phosphotransferase (EC 2.7.1.17), encoded by 1597__SBML_DOTkSBML_DOT__peg_._3088.
- ATP + D-Ribulose <-> ADP + H+ + D-Ribulose5-phosphate in the cytosol. ATP:D-ribulose 5-phosphotransferase (EC 2.7.1.16, 2.7.1.47), encoded by 1597__SBML_DOTkSBML_DOT__peg_._1428.
- Xylose <-> D-Lyxulose in the cytosol. D-xylose aldose-ketose-isomerase (EC 5.3.1.5), encoded by 1597__SBML_DOTkSBML_DOT__peg_._2215.
- UTP + Glucose-1-phosphate <-> PPi + UDP-glucose in the cytosol. UTP:alpha-D-glucose-1-phosphate uridylyltransferase (EC 2.7.7.9), encoded by 1597__SBML_DOTkSBML_DOT__peg_._1341.
- H2O + Digalacturonate <-> 2 D-Galacturonate in the cytosol. rxn05122 (EC 3.2.1.67), encoded by 1597__SBML_DOTkSBML_DOT__peg_._2663.
- ATP + L-Lyxulose <-> ADP + H+ + L-Xylulose 1-phosphate in the cytosol. ATP:L-xylulose 1-phosphotransferase (EC 2.7.1.5), encoded by 1597__SBML_DOTkSBML_DOT__peg_._2756.
- L-Xylulose 1-phosphate <-> Glycerone-phosphate + Glycolaldehyde in the cytosol. L-xylulose 1-phosphate glycolaldehyde-lyase (glycerone-phosphate-forming) (EC 4.1.2.19), encoded by 1597__SBML_DOTkSBML_DOT__peg_._2288 or 1597__SBML_DOTkSBML_DOT__peg_._3098.
- L-ribulose-5-phosphate <-> L-Xylulose 5-phosphate in the cytosol. L-ribulose-5-phosphate 3-epimerase (EC 5.-.-.-, 5.1.3.1, 5.1.3.22), encoded by 1597__SBML_DOTkSBML_DOT__peg_._181 or 1597__SBML_DOTkSBML_DOT__peg_._2437.
- NADP + L-Lyxitol <-> NADPH + H+ + L-Arabinose in the cytosol. L-Arabitol:NADP+ 1-oxidoreductase (EC 1.1.1.21), encoded by 1597__SBML_DOTkSBML_DOT__peg_._2341.
- L-Arabinose <-> L-Ribulose in the cytosol. L-Arabinose aldose-ketose-isomerase (EC 5.3.1.4), encoded by 1597__SBML_DOTkSBML_DOT__peg_._1463 or 1597__SBML_DOTkSBML_DOT__peg_._2773.

Genes: 1597__SBML_DOTkSBML_DOT__peg_._3088, 1597__SBML_DOTkSBML_DOT__peg_._3117, 1597__SBML_DOTkSBML_DOT__peg_._1428, 1597__SBML_DOTkSBML_DOT__peg_._1463, 1597__SBML_DOTkSBML_DOT__peg_._2773, 1597__SBML_DOTkSBML_DOT__peg_._2215, 1597__SBML_DOTkSBML_DOT__peg_._1341, 1597__SBML_DOTkSBML_DOT__peg_._2663, 1597__SBML_DOTkSBML_DOT__peg_._2756, 1597__SBML_DOTkSBML_DOT__peg_._181, 1597__SBML_DOTkSBML_DOT__peg_._2437, 1597__SBML_DOTkSBML_DOT__peg_._2341, 1597__SBML_DOTkSBML_DOT__peg_._2288, 1597__SBML_DOTkSBML_DOT__peg_._3098